SGB_021 (petemeng/metagenomics-best-practices): L-lysine degradation V
Organism: an organism or community that the file does not name
8 reactions and 3 genes.

reaction | equation | compartment | EC | gene rule | PMID
rxn00417_c0: glutamine racemase | L-Glutamine ⇌ D-Glutamine | cytosol | 5.1.1.10, 5.1.1.1 | SGB_021__k141_13579_9 | -
rxn00425_c0: serine racemase | L-Serine ⇌ D-Serine | cytosol | 5.1.1.10, 5.1.1.1 | SGB_021__k141_13579_9 | -
rxn00472_c0: ornithine racemase | Ornithine ⇌ D-Ornithine | cytosol | 5.1.1.10, 5.1.1.1 | SGB_021__k141_13579_9 | -
rxn00652_c0: 2-Amino-3-mercaptopropionic acid racemase | L-Cysteine ⇌ D-Cysteine | cytosol | 5.1.1.10, 5.1.1.1 | SGB_021__k141_13579_9 | -
rxn02224_c0: L-2-Aminoadipate-6-semialdehyde:NAD(P)+ 6-oxidoreductase | PPi + alpha-Aminoadipoyl-C6-AMP → ATP + L-2-Aminoadipate | cytosol | 1.2.1.31 | SGB_021__k141_42656_9 or SGB_021__k141_55030_17 | -
rxn02226_c0: L-2-Aminoadipate-6-semialdehyde:NAD+ 6-oxidoreductase | H2O + NAD + 2-Aminoadipate 6-semialdehyde ⇌ 2 H+ + NADH + L-2-Aminoadipate | cytosol | 1.2.1.31 | SGB_021__k141_42656_9 or SGB_021__k141_55030_17 | -
rxn02227_c0: L-2-Aminoadipate-6-semialdehyde:NADP+ 6-oxidoreductase | H2O + NADP + 2-Aminoadipate 6-semialdehyde ⇌ 2 H+ + NADPH + L-2-Aminoadipate | cytosol | 1.2.1.31 | SGB_021__k141_42656_9 or SGB_021__k141_55030_17 | -
rxn05955_c0: amino-acid racemase | L-Amino acid ⇌ D-Amino acid | cytosol | 5.1.1.10, 5.1.1.1 | SGB_021__k141_13579_9 | -